AGORA 1.03 Lactobacillus coleohominis 101-4-CHN: Glycine, serine, alanine, and threonine metabolism
Organism: Lactobacillus coleohominis 101-4-CHN
10 reactions and 15 genes.

- L-aspartate(1-) + ATP => 4-Phospho-L-aspartate + ADP in the cytosol. aspartate kinase, irreversible, encoded by 575594.3.peg.101 or 575594.3.peg.181.
- L-Aspartate 4-semialdehyde + Nicotinamide adenine dinucleotide phosphate + hydrogenphosphate <=> 4-Phospho-L-aspartate + proton + Nicotinamide adenine dinucleotide phosphate - reduced in the cytosol. aspartate-semialdehyde dehydrogenase (EC 1.2.1.11), encoded by 575594.3.peg.1429.
- Choline + Nicotinamide adenine dinucleotide => betaine aldehyde + proton + Nicotinamide adenine dinucleotide - reduced in the cytosol. choline dehydrogenase (EC 1.1.1, 1.1.1.1), encoded by g.2455.peg.863 or g.2455.peg.207 or g.2455.peg.1711 or g.2455.peg.898 or g.2455.peg.1501.
- S-Aminomethyldihydrolipoylprotein + 5,6,7,8-Tetrahydrofolate => Dihydrolipolprotein + 5,10-Methylenetetrahydrofolate + Ammonium in the cytosol. glycine cleavage complex (EC 2.1.2.10), encoded by g.2455.peg.100.
- L-serine + 5,6,7,8-Tetrahydrofolate <=> Glycine + Water + 5,10-Methylenetetrahydrofolate in the cytosol. Glycine Hydroxymethyltransferase, Reversible (EC 2.1.2.1), encoded by 575594.3.peg.294.
- L-homoserine + Nicotinamide adenine dinucleotide <=> L-Aspartate 4-semialdehyde + proton + Nicotinamide adenine dinucleotide - reduced in the cytosol. homoserine dehydrogenase (NADH), encoded by 575594.3.peg.1219.
- L-homoserine + Nicotinamide adenine dinucleotide phosphate <=> L-Aspartate 4-semialdehyde + proton + Nicotinamide adenine dinucleotide phosphate - reduced in the cytosol. homoserine dehydrogenase (NADPH) (EC 1.1.1.3), encoded by 575594.3.peg.1219.
- ATP + L-homoserine => ADP + proton + O-phosphonato-L-homoserine(2-) in the cytosol. homoserine kinase (EC 2.7.1.39), encoded by 575594.3.peg.1218.
- Water + O-phosphonato-L-homoserine(2-) => hydrogenphosphate + L-threonine in the cytosol. Threonine Synthase (EC 4.2.3.1), encoded by 575594.3.peg.1220.
- 3-Phospho-D-glycerate + Nicotinamide adenine dinucleotide <=> 3-phosphonatooxypyruvate(3-) + proton + Nicotinamide adenine dinucleotide - reduced in the cytosol. 3-Phospho-D-glycerateNAD+ 2-oxidoreductase, encoded by 575594.3.peg.1521 or 575594.3.peg.632.